One subsystem of Path2Models BMID000000142529, a genome-scale metabolic model of Clostridium acetobutylicum (strain EA 2018): 1 reaction and 1 gene.
The model assigns no subsystems; reactions are grouped by the KEGG pathway of their KEGG reaction, so a group may be only a fragment of its pathway. Arrows are two-way because the pipeline did not curate directions.

1. ATP:D-glucose 6-phosphotransferase, EC 2.7.1.1, 2.7.1.2
   H(+) + beta-D-glucose 6-phosphate(2-) + ADP <=> ATP + D-glucopyranose  (intracellular)
   Genes: CEA_G2622

Subsystem: Butirosin and neomycin biosynthesis